Path2Models BMID000000141447: Streptomycin biosynthesis
Organism: Clostridium acetobutylicum (strain ATCC 824 / DSM 792 / JCM 1419 / LMG 5710 / VKM B-1787)
6 reactions and 11 genes.
The model assigns no subsystems; reactions are grouped by the KEGG pathway of their KEGG reaction, so a group may be only a fragment of its pathway. Arrows are two-way because the pipeline did not curate directions.

1. ATP:D-glucose 6-phosphotransferase, EC 2.7.1.1, 2.7.1.2
   H(+) + beta-D-glucose 6-phosphate(2-) + ADP <-> ATP + D-glucopyranose  (intracellular)
   Genes: CA_C2613

2. dTDP-6-deoxy-L-talose:NADP+ 4-oxidoreductase, EC 1.1.1.133, 1.1.1.134
   H(+) + dTDP-4-dehydro-6-deoxy-L-mannose(2-) + NADPH <-> NADP(+) + dTDP-6-deoxy-beta-L-mannose  (intracellular)
   Genes: CA_C2315 or CA_P0122 or MetaCyc_GJIH_3967_MONOMER

3. dTDP-4-dehydro-6-deoxy-D-glucose 3,5-epimerase, EC 5.1.3.13
   dTDP-4-dehydro-6-deoxy-L-mannose(2-) <-> dTDP-4-dehydro-6-deoxy-alpha-D-glucose  (intracellular)
   Genes: CA_C2331 or MetaCyc_GJIH_2380_MONOMER

4. dTDPglucose 4,6-hydro-lyase, EC 4.2.1.46
   H2O + dTDP-4-dehydro-6-deoxy-alpha-D-glucose <-> dTDP-alpha-D-glucose  (intracellular)
   Genes: CA_C2332 or MetaCyc_GJIH_2381_MONOMER

5. dTTP:alpha-D-glucose-1-phosphate thymidylyltransferase, EC 2.7.7.24, 2.7.7.33
   H(+) + diphosphate(3-) + dTDP-alpha-D-glucose <-> H(+) + dTTP(3-) + alpha-D-glucose 1-phosphate(2-)  (intracellular)
   Genes: CA_C2333 or MetaCyc_GJIH_2382_MONOMER

6. alpha-D-Glucose 1-phosphate 1,6-phosphomutase, EC 5.4.2.2, 5.4.2.5
   beta-D-glucose 6-phosphate(2-) <-> alpha-D-glucose 1-phosphate(2-)  (intracellular)
   Genes: CA_C2337

Genes: CA_C2613, CA_C2315, CA_P0122, MetaCyc_GJIH_3967_MONOMER, CA_C2331, MetaCyc_GJIH_2380_MONOMER, CA_C2332, MetaCyc_GJIH_2381_MONOMER, CA_C2333, MetaCyc_GJIH_2382_MONOMER, CA_C2337